iMK_draft06 (jdtibochab/sensitivityAnalysis): Glutamate Metabolism
Organism: an organism or community that the file does not name
3 reactions and 2 genes.
The model file names no subsystems; reactions are grouped by the subsystem or pathway that their identifiers have in BiGG, VMH, KEGG or MetaCyc, so a group may be only a fragment of its pathway.

- H2O + L-Glutamine → Ammonium + L-Glutamate in the cytosol. Glutaminase (EC 1.4.1.13, 1.4.7.1, 3.5.1.2), encoded by CylT013064-RA.
- H2O + L-Glutamine → Ammonium + L-Glutamate in the compartment p. Glutaminase (EC 1.4.1.13, 1.4.7.1, 3.5.1.2), encoded by CylT013064-RA.
- ATP C10H12N5O13P3 + 2 H2O + 5-Oxoproline → ADP C10H12N5O10P2 + H+ + L-Glutamate + Phosphate in the cytosol. 5-Oxoproline amidohydrolase (ATP-hydrolysing) (ir) (EC 3.5.2.9), encoded by CylT006409-RA.